A KEGG organism pathway
Organism: Passer montanus (Eurasian tree sparrow) (Eukaryotes > Animals > Birds > Passeriformes) (part 1 of 13)
Projected from a reference pathway through KEGG orthologs, so not all of it need apply to this organism.

Reaction sequence 1
1) Acetyl-[acyl-carrier protein] + Malonyl-[acyl-carrier protein] <=> Acetoacetyl-[acp]. Acetyl-[acyl-carrier protein] + Malonyl-[acyl-carrier protein] <=> Acetoacetyl-[acp] + CO2 + Acyl-carrier protein (R04355, EC 2.3.1.179, 2.3.1.85). Catalysed by fatty acid synthase, animal type: FASN (120505406); 3-oxoacyl-[acyl-carrier-protein] synthase II: OXSM (120503660).
2) Acetoacetyl-[acp] <=> (3R)-3-Hydroxybutanoyl-[acyl-carrier protein]. (3R)-3-Hydroxybutanoyl-[acyl-carrier protein] + NADP+ <=> Acetoacetyl-[acp] + NADPH + H+ (R04533, EC 2.3.1.85, 1.1.1.-). Catalysed by fatty acid synthase, animal type: FASN; carbonyl reductase 4 / 3-oxoacyl-[acyl-carrier protein] reductase beta subunit: CBR4 (120497908).
3) (3R)-3-Hydroxybutanoyl-[acyl-carrier protein] <=> But-2-enoyl-[acyl-carrier protein]. (3R)-3-Hydroxybutanoyl-[acyl-carrier protein] <=> But-2-enoyl-[acyl-carrier protein] + H2O (R04428, EC 2.3.1.85, 4.2.1.-). Catalysed by fatty acid synthase, animal type: FASN; 3-hydroxyacyl-thioester dehydratase, animal type: HTD2 (120513980).
4) But-2-enoyl-[acyl-carrier protein] <=> Butyryl-[acp]. Butyryl-[acp] + NADP+ <=> But-2-enoyl-[acyl-carrier protein] + NADPH + H+ (R04430, EC 2.3.1.85, 1.3.1.-). Catalysed by fatty acid synthase, animal type: FASN; mitochondrial enoyl-[acyl-carrier protein] reductase / trans-2-enoyl-CoA reductase: MECR (120511742).
5) Butyryl-[acp] + Malonyl-[acyl-carrier protein] <=> 3-Oxohexanoyl-[acp]. Butyryl-[acp] + Malonyl-[acyl-carrier protein] <=> 3-Oxohexanoyl-[acp] + CO2 + Acyl-carrier protein (R04952, EC 2.3.1.179, 2.3.1.85). Catalysed by fatty acid synthase, animal type: FASN; 3-oxoacyl-[acyl-carrier-protein] synthase II: OXSM.
6) 3-Oxohexanoyl-[acp] <=> (3R)-3-Hydroxyhexanoyl-[acyl-carrier protein]. (3R)-3-Hydroxyhexanoyl-[acyl-carrier protein] + NADP+ <=> 3-Oxohexanoyl-[acp] + NADPH + H+ (R04953, EC 2.3.1.85, 1.1.1.-). Catalysed by fatty acid synthase, animal type: FASN; carbonyl reductase 4 / 3-oxoacyl-[acyl-carrier protein] reductase beta subunit: CBR4.
7) (3R)-3-Hydroxyhexanoyl-[acyl-carrier protein] <=> trans-Hex-2-enoyl-[acp]. (3R)-3-Hydroxyhexanoyl-[acyl-carrier protein] <=> trans-Hex-2-enoyl-[acp] + H2O (R04954, EC 2.3.1.85, 4.2.1.-). Catalysed by fatty acid synthase, animal type: FASN; 3-hydroxyacyl-thioester dehydratase, animal type: HTD2.
8) trans-Hex-2-enoyl-[acp] <=> Hexanoyl-[acp]. Hexanoyl-[acp] + NADP+ <=> trans-Hex-2-enoyl-[acp] + NADPH + H+ (R04956, EC 2.3.1.85, 1.3.1.-). Catalysed by fatty acid synthase, animal type: FASN; mitochondrial enoyl-[acyl-carrier protein] reductase / trans-2-enoyl-CoA reductase: MECR.
9) Hexanoyl-[acp] + Malonyl-[acyl-carrier protein] <=> 3-Oxooctanoyl-[acp]. Hexanoyl-[acp] + Malonyl-[acyl-carrier protein] <=> 3-Oxooctanoyl-[acp] + CO2 + Acyl-carrier protein (R04957, EC 2.3.1.179, 2.3.1.85). Catalysed by fatty acid synthase, animal type: FASN; 3-oxoacyl-[acyl-carrier-protein] synthase II: OXSM.
10) 3-Oxooctanoyl-[acp] <=> (3R)-3-Hydroxyoctanoyl-[acyl-carrier protein]. (3R)-3-Hydroxyoctanoyl-[acyl-carrier protein] + NADP+ <=> 3-Oxooctanoyl-[acp] + NADPH + H+ (R04536, EC 2.3.1.85, 1.1.1.-). Catalysed by fatty acid synthase, animal type: FASN; carbonyl reductase 4 / 3-oxoacyl-[acyl-carrier protein] reductase beta subunit: CBR4.
11) (3R)-3-Hydroxyoctanoyl-[acyl-carrier protein] <=> trans-Oct-2-enoyl-[acp]. (3R)-3-Hydroxyoctanoyl-[acyl-carrier protein] <=> trans-Oct-2-enoyl-[acp] + H2O (R04537, EC 2.3.1.85, 4.2.1.-). Catalysed by fatty acid synthase, animal type: FASN; 3-hydroxyacyl-thioester dehydratase, animal type: HTD2.
12) trans-Oct-2-enoyl-[acp] <=> Octanoyl-[acp]. Octanoyl-[acp] + NADP+ <=> trans-Oct-2-enoyl-[acp] + NADPH + H+ (R04959, EC 2.3.1.85, 1.3.1.-). Catalysed by fatty acid synthase, animal type: FASN; mitochondrial enoyl-[acyl-carrier protein] reductase / trans-2-enoyl-CoA reductase: MECR.
13) Octanoyl-[acp] + Malonyl-[acyl-carrier protein] <=> 3-Oxodecanoyl-[acp]. Octanoyl-[acp] + Malonyl-[acyl-carrier protein] <=> 3-Oxodecanoyl-[acp] + CO2 + Acyl-carrier protein (R04960, EC 2.3.1.179, 2.3.1.85). Catalysed by fatty acid synthase, animal type: FASN; 3-oxoacyl-[acyl-carrier-protein] synthase II: OXSM.
14) 3-Oxodecanoyl-[acp] <=> (3R)-3-Hydroxydecanoyl-[acyl-carrier protein]. (3R)-3-Hydroxydecanoyl-[acyl-carrier protein] + NADP+ <=> 3-Oxodecanoyl-[acp] + NADPH (R04534, EC 2.3.1.85, 1.1.1.-). Catalysed by fatty acid synthase, animal type: FASN; carbonyl reductase 4 / 3-oxoacyl-[acyl-carrier protein] reductase beta subunit: CBR4.
15) (3R)-3-Hydroxydecanoyl-[acyl-carrier protein] <=> trans-Dec-2-enoyl-[acp]. (3R)-3-Hydroxydecanoyl-[acyl-carrier protein] <=> trans-Dec-2-enoyl-[acp] + H2O (R04535, EC 2.3.1.85, 4.2.1.-). Catalysed by fatty acid synthase, animal type: FASN; 3-hydroxyacyl-thioester dehydratase, animal type: HTD2.
16) trans-Dec-2-enoyl-[acp] <=> Decanoyl-[acp]. Decanoyl-[acp] + NADP+ <=> trans-Dec-2-enoyl-[acp] + NADPH + H+ (R04962, EC 2.3.1.85, 1.3.1.-). Catalysed by fatty acid synthase, animal type: FASN; mitochondrial enoyl-[acyl-carrier protein] reductase / trans-2-enoyl-CoA reductase: MECR.
17) Decanoyl-[acp] + Malonyl-[acyl-carrier protein] <=> 3-Oxododecanoyl-[acp]. Decanoyl-[acp] + Malonyl-[acyl-carrier protein] <=> 3-Oxododecanoyl-[acp] + CO2 + Acyl-carrier protein (R04963, EC 2.3.1.179, 2.3.1.85). Catalysed by fatty acid synthase, animal type: FASN; 3-oxoacyl-[acyl-carrier-protein] synthase II: OXSM.
18) 3-Oxododecanoyl-[acp] <=> (3R)-3-Hydroxydodecanoyl-[acyl-carrier protein]. (3R)-3-Hydroxydodecanoyl-[acyl-carrier protein] + NADP+ <=> 3-Oxododecanoyl-[acp] + NADPH + H+ (R04964, EC 2.3.1.85, 1.1.1.-). Catalysed by fatty acid synthase, animal type: FASN; carbonyl reductase 4 / 3-oxoacyl-[acyl-carrier protein] reductase beta subunit: CBR4.
19) (3R)-3-Hydroxydodecanoyl-[acyl-carrier protein] <=> trans-Dodec-2-enoyl-[acp]. (3R)-3-Hydroxydodecanoyl-[acyl-carrier protein] <=> trans-Dodec-2-enoyl-[acp] + H2O (R04965, EC 2.3.1.85, 4.2.1.-). Catalysed by fatty acid synthase, animal type: FASN; 3-hydroxyacyl-thioester dehydratase, animal type: HTD2.
20) trans-Dodec-2-enoyl-[acp] <=> Dodecanoyl-[acyl-carrier protein]. Dodecanoyl-[acyl-carrier protein] + NADP+ <=> trans-Dodec-2-enoyl-[acp] + NADPH + H+ (R04725, EC 2.3.1.85, 1.3.1.-). Catalysed by fatty acid synthase, animal type: FASN; mitochondrial enoyl-[acyl-carrier protein] reductase / trans-2-enoyl-CoA reductase: MECR.
21) Dodecanoyl-[acyl-carrier protein] + Malonyl-[acyl-carrier protein] <=> 3-Oxotetradecanoyl-[acp]. Dodecanoyl-[acyl-carrier protein] + Malonyl-[acyl-carrier protein] <=> 3-Oxotetradecanoyl-[acp] + CO2 + Acyl-carrier protein (R04726, EC 2.3.1.179, 2.3.1.85). Catalysed by fatty acid synthase, animal type: FASN; 3-oxoacyl-[acyl-carrier-protein] synthase II: OXSM.
22) 3-Oxotetradecanoyl-[acp] <=> (3R)-3-Hydroxytetradecanoyl-[acyl-carrier protein]. (3R)-3-Hydroxytetradecanoyl-[acyl-carrier protein] + NADP+ <=> 3-Oxotetradecanoyl-[acp] + NADPH + H+ (R04566, EC 2.3.1.85, 1.1.1.-). Catalysed by fatty acid synthase, animal type: FASN; carbonyl reductase 4 / 3-oxoacyl-[acyl-carrier protein] reductase beta subunit: CBR4.
23) (3R)-3-Hydroxytetradecanoyl-[acyl-carrier protein] <=> trans-Tetradec-2-enoyl-[acp]. (3R)-3-Hydroxytetradecanoyl-[acyl-carrier protein] <=> trans-Tetradec-2-enoyl-[acp] + H2O (R04568, EC 2.3.1.85, 4.2.1.-). Catalysed by fatty acid synthase, animal type: FASN; 3-hydroxyacyl-thioester dehydratase, animal type: HTD2.
24) trans-Tetradec-2-enoyl-[acp] <=> Tetradecanoyl-[acp]. Tetradecanoyl-[acp] + NADP+ <=> trans-Tetradec-2-enoyl-[acp] + NADPH + H+ (R04967, EC 2.3.1.85, 1.3.1.-). Catalysed by fatty acid synthase, animal type: FASN; mitochondrial enoyl-[acyl-carrier protein] reductase / trans-2-enoyl-CoA reductase: MECR.
25) Tetradecanoyl-[acp] + Malonyl-[acyl-carrier protein] <=> 3-Oxohexadecanoyl-[acp]. Tetradecanoyl-[acp] + Malonyl-[acyl-carrier protein] <=> 3-Oxohexadecanoyl-[acp] + CO2 + Acyl-carrier protein (R04968, EC 2.3.1.179, 2.3.1.85). Catalysed by fatty acid synthase, animal type: FASN; 3-oxoacyl-[acyl-carrier-protein] synthase II: OXSM.
26) 3-Oxohexadecanoyl-[acp] <=> (3R)-3-Hydroxypalmitoyl-[acyl-carrier protein]. (3R)-3-Hydroxypalmitoyl-[acyl-carrier protein] + NADP+ <=> 3-Oxohexadecanoyl-[acp] + NADPH + H+ (R04543, EC 2.3.1.85, 1.1.1.-). Catalysed by fatty acid synthase, animal type: FASN; carbonyl reductase 4 / 3-oxoacyl-[acyl-carrier protein] reductase beta subunit: CBR4.
27) (3R)-3-Hydroxypalmitoyl-[acyl-carrier protein] <=> trans-Hexadec-2-enoyl-[acp]. (3R)-3-Hydroxypalmitoyl-[acyl-carrier protein] <=> trans-Hexadec-2-enoyl-[acp] + H2O (R04544, EC 2.3.1.85, 4.2.1.-). Catalysed by fatty acid synthase, animal type: FASN; 3-hydroxyacyl-thioester dehydratase, animal type: HTD2.
28) trans-Hexadec-2-enoyl-[acp] <=> Hexadecanoyl-[acp]. Hexadecanoyl-[acp] + NADP+ <=> trans-Hexadec-2-enoyl-[acp] + NADPH + H+ (R04970, EC 2.3.1.85, 1.3.1.-). Catalysed by fatty acid synthase, animal type: FASN; mitochondrial enoyl-[acyl-carrier protein] reductase / trans-2-enoyl-CoA reductase: MECR.

Reaction sequence 2
1) Palmitoyl-CoA <=> trans-Hexadec-2-enoyl-CoA. Palmitoyl-CoA + FAD <=> trans-Hexadec-2-enoyl-CoA + FADH2 (R01279, EC 1.3.3.6, 1.3.8.7, 1.3.8.8). Catalysed by acyl-CoA oxidase: ACOX1 (120505597), ACOX3 (120511600); acyl-CoA dehydrogenase: ACADM (120499669), 120503658; long-chain-acyl-CoA dehydrogenase: ACADL (120511522).
2) trans-Hexadec-2-enoyl-CoA <=> (S)-3-Hydroxyhexadecanoyl-CoA. (S)-3-Hydroxyhexadecanoyl-CoA <=> trans-Hexadec-2-enoyl-CoA + H2O (R04738, EC 4.2.1.17). Catalysed by enoyl-CoA hydratase: ECHS1 (120499707); enoyl-CoA hydratase / 3-hydroxyacyl-CoA dehydrogenase / 3,2-trans-enoyl-CoA isomerase: EHHADH (120496450); enoyl-CoA hydratase / long-chain 3-hydroxyacyl-CoA dehydrogenase: HADHA (120502645).
3) (S)-3-Hydroxyhexadecanoyl-CoA <=> 3-Oxopalmitoyl-CoA. (S)-3-Hydroxyhexadecanoyl-CoA + NAD+ <=> 3-Oxopalmitoyl-CoA + NADH + H+ (R04737, EC 1.1.1.211, 1.1.1.35). Catalysed by 3-hydroxyacyl-CoA dehydrogenase: HADH (120502825); enoyl-CoA hydratase / 3-hydroxyacyl-CoA dehydrogenase / 3,2-trans-enoyl-CoA isomerase: EHHADH; enoyl-CoA hydratase / long-chain 3-hydroxyacyl-CoA dehydrogenase: HADHA.
4) 3-Oxopalmitoyl-CoA <=> Tetradecanoyl-CoA + Acetyl-CoA. Tetradecanoyl-CoA + Acetyl-CoA <=> CoA + 3-Oxopalmitoyl-CoA (R03991, EC 2.3.1.16). Catalysed by acetyl-CoA acyltransferase 2: ACAA2 (120513688); acetyl-CoA acyltransferase: HADHB (120502646); acetyl-CoA acyltransferase 1: ACAA1 (120510570).
5) Tetradecanoyl-CoA <=> trans-Tetradec-2-enoyl-CoA. Tetradecanoyl-CoA + FAD <=> trans-Tetradec-2-enoyl-CoA + FADH2 (R03990, EC 1.3.3.6, 1.3.8.7, 1.3.8.8). Catalysed by acyl-CoA oxidase: ACOX1, ACOX3; acyl-CoA dehydrogenase: ACADM, 120503658; long-chain-acyl-CoA dehydrogenase: ACADL.
6) trans-Tetradec-2-enoyl-CoA <=> (S)-3-Hydroxytetradecanoyl-CoA. (S)-3-Hydroxytetradecanoyl-CoA <=> trans-Tetradec-2-enoyl-CoA + H2O (R04740, EC 4.2.1.17). Catalysed by enoyl-CoA hydratase: ECHS1; enoyl-CoA hydratase / 3-hydroxyacyl-CoA dehydrogenase / 3,2-trans-enoyl-CoA isomerase: EHHADH; enoyl-CoA hydratase / long-chain 3-hydroxyacyl-CoA dehydrogenase: HADHA.
7) (S)-3-Hydroxytetradecanoyl-CoA <=> 3-Oxotetradecanoyl-CoA. (S)-3-Hydroxytetradecanoyl-CoA + NAD+ <=> 3-Oxotetradecanoyl-CoA + NADH (R04739, EC 1.1.1.211, 1.1.1.35). Catalysed by 3-hydroxyacyl-CoA dehydrogenase: HADH; enoyl-CoA hydratase / 3-hydroxyacyl-CoA dehydrogenase / 3,2-trans-enoyl-CoA isomerase: EHHADH; enoyl-CoA hydratase / long-chain 3-hydroxyacyl-CoA dehydrogenase: HADHA.
8) 3-Oxotetradecanoyl-CoA <=> Lauroyl-CoA + Acetyl-CoA. Lauroyl-CoA + Acetyl-CoA <=> CoA + 3-Oxotetradecanoyl-CoA (R03858, EC 2.3.1.16). Catalysed by acetyl-CoA acyltransferase 2: ACAA2; acetyl-CoA acyltransferase: HADHB; acetyl-CoA acyltransferase 1: ACAA1.
9) Lauroyl-CoA <=> 2-trans-Dodecenoyl-CoA. Lauroyl-CoA + FAD <=> 2-trans-Dodecenoyl-CoA + FADH2 (R03857, EC 1.3.3.6, 1.3.8.7, 1.3.8.8). Catalysed by acyl-CoA oxidase: ACOX1, ACOX3; acyl-CoA dehydrogenase: ACADM, 120503658; long-chain-acyl-CoA dehydrogenase: ACADL.
10) 2-trans-Dodecenoyl-CoA <=> (S)-3-Hydroxydodecanoyl-CoA. (S)-3-Hydroxydodecanoyl-CoA <=> 2-trans-Dodecenoyl-CoA + H2O (R04170, EC 4.2.1.17). Catalysed by enoyl-CoA hydratase: ECHS1; enoyl-CoA hydratase / 3-hydroxyacyl-CoA dehydrogenase / 3,2-trans-enoyl-CoA isomerase: EHHADH; enoyl-CoA hydratase / long-chain 3-hydroxyacyl-CoA dehydrogenase: HADHA.
11) (S)-3-Hydroxydodecanoyl-CoA <=> 3-Oxododecanoyl-CoA. (S)-3-Hydroxydodecanoyl-CoA + NAD+ <=> 3-Oxododecanoyl-CoA + NADH + H+ (R04741, EC 1.1.1.211, 1.1.1.35). Catalysed by 3-hydroxyacyl-CoA dehydrogenase: HADH; enoyl-CoA hydratase / 3-hydroxyacyl-CoA dehydrogenase / 3,2-trans-enoyl-CoA isomerase: EHHADH; enoyl-CoA hydratase / long-chain 3-hydroxyacyl-CoA dehydrogenase: HADHA.
12) 3-Oxododecanoyl-CoA <=> Decanoyl-CoA + Acetyl-CoA. Decanoyl-CoA + Acetyl-CoA <=> CoA + 3-Oxododecanoyl-CoA (R04742, EC 2.3.1.16). Catalysed by acetyl-CoA acyltransferase 2: ACAA2; acetyl-CoA acyltransferase: HADHB; acetyl-CoA acyltransferase 1: ACAA1.
13) Decanoyl-CoA <=> trans-Dec-2-enoyl-CoA. Decanoyl-CoA + FAD <=> trans-Dec-2-enoyl-CoA + FADH2 (R04754, EC 1.3.3.6, 1.3.8.7, 1.3.8.8). Catalysed by acyl-CoA oxidase: ACOX1, ACOX3; acyl-CoA dehydrogenase: ACADM, 120503658; long-chain-acyl-CoA dehydrogenase: ACADL.
14) trans-Dec-2-enoyl-CoA <=> (S)-Hydroxydecanoyl-CoA. (S)-Hydroxydecanoyl-CoA <=> trans-Dec-2-enoyl-CoA + H2O (R04744, EC 4.2.1.17). Catalysed by enoyl-CoA hydratase: ECHS1; enoyl-CoA hydratase / 3-hydroxyacyl-CoA dehydrogenase / 3,2-trans-enoyl-CoA isomerase: EHHADH; enoyl-CoA hydratase / long-chain 3-hydroxyacyl-CoA dehydrogenase: HADHA.
15) (S)-Hydroxydecanoyl-CoA <=> 3-Oxodecanoyl-CoA. (S)-Hydroxydecanoyl-CoA + NAD+ <=> 3-Oxodecanoyl-CoA + NADH + H+ (R04743, EC 1.1.1.211, 1.1.1.35). Catalysed by 3-hydroxyacyl-CoA dehydrogenase: HADH; enoyl-CoA hydratase / 3-hydroxyacyl-CoA dehydrogenase / 3,2-trans-enoyl-CoA isomerase: EHHADH; enoyl-CoA hydratase / long-chain 3-hydroxyacyl-CoA dehydrogenase: HADHA.
16) 3-Oxodecanoyl-CoA <=> Octanoyl-CoA + Acetyl-CoA. Octanoyl-CoA + Acetyl-CoA <=> CoA + 3-Oxodecanoyl-CoA (R03778, EC 2.3.1.16). Catalysed by acetyl-CoA acyltransferase 2: ACAA2; acetyl-CoA acyltransferase: HADHB; acetyl-CoA acyltransferase 1: ACAA1.
17) Octanoyl-CoA <=> trans-Oct-2-enoyl-CoA. Octanoyl-CoA + FAD <=> trans-Oct-2-enoyl-CoA + FADH2 (R03777, EC 1.3.3.6, 1.3.8.7, 1.3.8.8). Catalysed by acyl-CoA oxidase: ACOX1, ACOX3; acyl-CoA dehydrogenase: ACADM, 120503658; long-chain-acyl-CoA dehydrogenase: ACADL.
18) trans-Oct-2-enoyl-CoA <=> (S)-3-Hydroxyoctanoyl-CoA. (S)-3-Hydroxyoctanoyl-CoA <=> trans-Oct-2-enoyl-CoA + H2O (R04746, EC 4.2.1.17). Catalysed by enoyl-CoA hydratase: ECHS1; enoyl-CoA hydratase / 3-hydroxyacyl-CoA dehydrogenase / 3,2-trans-enoyl-CoA isomerase: EHHADH; enoyl-CoA hydratase / long-chain 3-hydroxyacyl-CoA dehydrogenase: HADHA.
19) (S)-3-Hydroxyoctanoyl-CoA <=> 3-Oxooctanoyl-CoA. (S)-3-Hydroxyoctanoyl-CoA + NAD+ <=> 3-Oxooctanoyl-CoA + NADH + H+ (R04745, EC 1.1.1.211, 1.1.1.35). Catalysed by 3-hydroxyacyl-CoA dehydrogenase: HADH; enoyl-CoA hydratase / 3-hydroxyacyl-CoA dehydrogenase / 3,2-trans-enoyl-CoA isomerase: EHHADH; enoyl-CoA hydratase / long-chain 3-hydroxyacyl-CoA dehydrogenase: HADHA.
20) 3-Oxooctanoyl-CoA <=> Hexanoyl-CoA + Acetyl-CoA. Hexanoyl-CoA + Acetyl-CoA <=> CoA + 3-Oxooctanoyl-CoA (R04747, EC 2.3.1.16). Catalysed by acetyl-CoA acyltransferase 2: ACAA2; acetyl-CoA acyltransferase: HADHB; acetyl-CoA acyltransferase 1: ACAA1.
21) Hexanoyl-CoA <=> trans-Hex-2-enoyl-CoA. Hexanoyl-CoA + FAD <=> trans-Hex-2-enoyl-CoA + FADH2 (R04751, EC 1.3.3.6, 1.3.8.1, 1.3.8.5, 1.3.8.7, 1.3.8.8). Catalysed by acyl-CoA oxidase: ACOX1, ACOX3; butyryl-CoA dehydrogenase: ACADS (120510359); acyl-CoA dehydrogenase: ACADM, 120503658; long-chain-acyl-CoA dehydrogenase: ACADL; short-chain 2-methylacyl-CoA dehydrogenase: ACADSB (120500006).
22) trans-Hex-2-enoyl-CoA <=> (S)-Hydroxyhexanoyl-CoA. (S)-Hydroxyhexanoyl-CoA <=> trans-Hex-2-enoyl-CoA + H2O (R04749, EC 4.2.1.17). Catalysed by enoyl-CoA hydratase: ECHS1; enoyl-CoA hydratase / 3-hydroxyacyl-CoA dehydrogenase / 3,2-trans-enoyl-CoA isomerase: EHHADH; enoyl-CoA hydratase / long-chain 3-hydroxyacyl-CoA dehydrogenase: HADHA.
23) (S)-Hydroxyhexanoyl-CoA <=> 3-Oxohexanoyl-CoA. (S)-Hydroxyhexanoyl-CoA + NAD+ <=> 3-Oxohexanoyl-CoA + NADH + H+ (R04748, EC 1.1.1.211, 1.1.1.35). Catalysed by 3-hydroxyacyl-CoA dehydrogenase: HADH; enoyl-CoA hydratase / 3-hydroxyacyl-CoA dehydrogenase / 3,2-trans-enoyl-CoA isomerase: EHHADH; enoyl-CoA hydratase / long-chain 3-hydroxyacyl-CoA dehydrogenase: HADHA.
24) 3-Oxohexanoyl-CoA <=> Butanoyl-CoA + Acetyl-CoA. Acetyl-CoA + Butanoyl-CoA <=> CoA + 3-Oxohexanoyl-CoA (R01177, EC 2.3.1.16, 2.3.1.9). Catalysed by acetyl-CoA C-acetyltransferase: ACAT2 (120501362), ACAT1 (120506607); acetyl-CoA acyltransferase 2: ACAA2; acetyl-CoA acyltransferase: HADHB; acetyl-CoA acyltransferase 1: ACAA1.
25) Butanoyl-CoA <=> Crotonoyl-CoA. Butanoyl-CoA + FAD <=> FADH2 + Crotonoyl-CoA (R01175, EC 1.3.3.6, 1.3.8.1, 1.3.8.7). Catalysed by acyl-CoA oxidase: ACOX1, ACOX3; butyryl-CoA dehydrogenase: ACADS; acyl-CoA dehydrogenase: ACADM, 120503658; short-chain 2-methylacyl-CoA dehydrogenase: ACADSB.
26) Crotonoyl-CoA <=> (S)-3-Hydroxybutanoyl-CoA. (S)-3-Hydroxybutanoyl-CoA <=> Crotonoyl-CoA + H2O (R03026, EC 4.2.1.17). Catalysed by enoyl-CoA hydratase: ECHS1; enoyl-CoA hydratase / 3-hydroxyacyl-CoA dehydrogenase / 3,2-trans-enoyl-CoA isomerase: EHHADH; enoyl-CoA hydratase / long-chain 3-hydroxyacyl-CoA dehydrogenase: HADHA.
27) (S)-3-Hydroxybutanoyl-CoA <=> Acetoacetyl-CoA. (S)-3-Hydroxybutanoyl-CoA + NAD+ <=> Acetoacetyl-CoA + NADH + H+ (R01975, EC 1.1.1.35). Catalysed by 3-hydroxyacyl-CoA dehydrogenase: HADH; enoyl-CoA hydratase / 3-hydroxyacyl-CoA dehydrogenase / 3,2-trans-enoyl-CoA isomerase: EHHADH.
28) Acetoacetyl-CoA <=> Acetyl-CoA. 2 Acetyl-CoA <=> CoA + Acetoacetyl-CoA (R00238, EC 2.3.1.16, 2.3.1.9). Catalysed by acetyl-CoA C-acetyltransferase: ACAT2, ACAT1; acetyl-CoA acyltransferase 2: ACAA2; acetyl-CoA acyltransferase: HADHB; acetyl-CoA acyltransferase 1: ACAA1.

Reaction sequence 3
1) Acyl-CoA + Acetyl-CoA => 3-Oxoacyl-CoA. Acyl-CoA + Acetyl-CoA <=> CoA + 3-Oxoacyl-CoA (R00391, EC 2.3.1.16). Catalysed by acetyl-CoA acyltransferase 2: ACAA2; acetyl-CoA acyltransferase: HADHB.
2) 3-Oxoacyl-CoA => (3S)-3-Hydroxyacyl-CoA. (3S)-3-Hydroxyacyl-CoA + NAD+ <=> 3-Oxoacyl-CoA + NADH + H+ (R01778, EC 1.1.1.211, 1.1.1.35). Catalysed by 3-hydroxyacyl-CoA dehydrogenase: HADH; enoyl-CoA hydratase / long-chain 3-hydroxyacyl-CoA dehydrogenase: HADHA.
3) (3S)-3-Hydroxyacyl-CoA => trans-2,3-Dehydroacyl-CoA. (3S)-3-Hydroxyacyl-CoA <=> trans-2,3-Dehydroacyl-CoA + H2O (R02685, EC 4.2.1.17). Catalysed by enoyl-CoA hydratase: ECHS1; enoyl-CoA hydratase / long-chain 3-hydroxyacyl-CoA dehydrogenase: HADHA.
4) trans-2,3-Dehydroacyl-CoA => Acyl-CoA. Acyl-CoA + NADP+ <=> trans-2,3-Dehydroacyl-CoA + NADPH + H+ (R07162, EC 1.3.1.38). Catalysed by mitochondrial enoyl-[acyl-carrier protein] reductase / trans-2-enoyl-CoA reductase: MECR.
5) From the substrate of step 1: Butanoyl-CoA + Acetyl-CoA <=> 3-Oxohexanoyl-CoA. Reaction R01177 (ACAT2, ACAT1, ACAA2, HADHB, ACAA1), as in step 24 of reaction sequence 2.
6) 3-Oxohexanoyl-CoA <=> (S)-Hydroxyhexanoyl-CoA. Reaction R04748 (HADH, EHHADH, HADHA), as in step 23 of reaction sequence 2.
7) (S)-Hydroxyhexanoyl-CoA <=> trans-Hex-2-enoyl-CoA. Reaction R04749 (ECHS1, EHHADH, HADHA), as in step 22 of reaction sequence 2.
8) trans-Hex-2-enoyl-CoA <=> Hexanoyl-CoA. trans-Hex-2-enoyl-CoA + NADPH + H+ <=> Hexanoyl-CoA + NADP+ (R06985, EC 1.3.1.38). Catalysed by mitochondrial enoyl-[acyl-carrier protein] reductase / trans-2-enoyl-CoA reductase: MECR.
9) Hexanoyl-CoA + Acetyl-CoA <=> 3-Oxooctanoyl-CoA. Reaction R04747 (ACAA2, HADHB, ACAA1), as in step 20 of reaction sequence 2.
10) 3-Oxooctanoyl-CoA <=> (S)-3-Hydroxyoctanoyl-CoA. Reaction R04745 (HADH, EHHADH, HADHA), as in step 19 of reaction sequence 2.
11) (S)-3-Hydroxyoctanoyl-CoA <=> trans-Oct-2-enoyl-CoA. Reaction R04746 (ECHS1, EHHADH, HADHA), as in step 18 of reaction sequence 2.
12) trans-Oct-2-enoyl-CoA <=> Octanoyl-CoA. Octanoyl-CoA + NADP+ <=> trans-Oct-2-enoyl-CoA + NADPH + H+ (R03776, EC 1.3.1.38). Catalysed by mitochondrial enoyl-[acyl-carrier protein] reductase / trans-2-enoyl-CoA reductase: MECR.
13) Octanoyl-CoA + Acetyl-CoA <=> 3-Oxodecanoyl-CoA. Reaction R03778 (ACAA2, HADHB, ACAA1), as in step 16 of reaction sequence 2.
14) 3-Oxodecanoyl-CoA <=> (S)-Hydroxydecanoyl-CoA. Reaction R04743 (HADH, EHHADH, HADHA), as in step 15 of reaction sequence 2.
15) (S)-Hydroxydecanoyl-CoA <=> trans-Dec-2-enoyl-CoA. Reaction R04744 (ECHS1, EHHADH, HADHA), as in step 14 of reaction sequence 2.
16) trans-Dec-2-enoyl-CoA <=> Decanoyl-CoA. Decanoyl-CoA + NADP+ <=> trans-Dec-2-enoyl-CoA + NADPH + H+ (R04753, EC 1.3.1.38). Catalysed by mitochondrial enoyl-[acyl-carrier protein] reductase / trans-2-enoyl-CoA reductase: MECR.
17) Decanoyl-CoA + Acetyl-CoA <=> 3-Oxododecanoyl-CoA. Reaction R04742 (ACAA2, HADHB, ACAA1), as in step 12 of reaction sequence 2.
18) 3-Oxododecanoyl-CoA <=> (S)-3-Hydroxydodecanoyl-CoA. Reaction R04741 (HADH, EHHADH, HADHA), as in step 11 of reaction sequence 2.
19) (S)-3-Hydroxydodecanoyl-CoA <=> 2-trans-Dodecenoyl-CoA. Reaction R04170 (ECHS1, EHHADH, HADHA), as in step 10 of reaction sequence 2.
20) 2-trans-Dodecenoyl-CoA <=> Lauroyl-CoA. Lauroyl-CoA + NADP+ <=> 2-trans-Dodecenoyl-CoA + NADPH + H+ (R03856, EC 1.3.1.38). Catalysed by mitochondrial enoyl-[acyl-carrier protein] reductase / trans-2-enoyl-CoA reductase: MECR.
21) Lauroyl-CoA + Acetyl-CoA <=> 3-Oxotetradecanoyl-CoA. Reaction R03858 (ACAA2, HADHB, ACAA1), as in step 8 of reaction sequence 2.
22) 3-Oxotetradecanoyl-CoA <=> (S)-3-Hydroxytetradecanoyl-CoA. Reaction R04739 (HADH, EHHADH, HADHA), as in step 7 of reaction sequence 2.
23) (S)-3-Hydroxytetradecanoyl-CoA <=> trans-Tetradec-2-enoyl-CoA. Reaction R04740 (ECHS1, EHHADH, HADHA), as in step 6 of reaction sequence 2.
24) trans-Tetradec-2-enoyl-CoA <=> Tetradecanoyl-CoA. Tetradecanoyl-CoA + NADP+ <=> trans-Tetradec-2-enoyl-CoA + NADPH + H+ (R03989, EC 1.3.1.38). Catalysed by mitochondrial enoyl-[acyl-carrier protein] reductase / trans-2-enoyl-CoA reductase: MECR.
25) Tetradecanoyl-CoA + Acetyl-CoA <=> 3-Oxopalmitoyl-CoA. Reaction R03991 (ACAA2, HADHB, ACAA1), as in step 4 of reaction sequence 2.
26) 3-Oxopalmitoyl-CoA <=> (S)-3-Hydroxyhexadecanoyl-CoA. Reaction R04737 (HADH, EHHADH, HADHA), as in step 3 of reaction sequence 2.
27) (S)-3-Hydroxyhexadecanoyl-CoA <=> trans-Hexadec-2-enoyl-CoA. Reaction R04738 (ECHS1, EHHADH, HADHA), as in step 2 of reaction sequence 2.
28) trans-Hexadec-2-enoyl-CoA <=> Palmitoyl-CoA. Palmitoyl-CoA + NADP+ <=> trans-Hexadec-2-enoyl-CoA + NADPH + H+ (R01278, EC 1.3.1.38). Catalysed by mitochondrial enoyl-[acyl-carrier protein] reductase / trans-2-enoyl-CoA reductase: MECR.

Reaction sequence 4
1) Dolichyl phosphate <=> N-Acetyl-D-glucosaminyldiphosphodolichol. UDP-N-acetyl-alpha-D-glucosamine + Dolichyl phosphate <=> UMP + N-Acetyl-D-glucosaminyldiphosphodolichol (R05969, EC 2.7.8.15). Catalysed by UDP-N-acetylglucosamine--dolichyl-phosphate N-acetylglucosaminephosphotransferase: DPAGT1 (120508463).
2) N-Acetyl-D-glucosaminyldiphosphodolichol <=> N,N'-Chitobiosyldiphosphodolichol. UDP-N-acetyl-D-glucosamine + N-Acetyl-D-glucosaminyldiphosphodolichol <=> UDP + N,N'-Chitobiosyldiphosphodolichol (R05970, EC 2.4.1.141). Catalysed by beta-1,4-N-acetylglucosaminyltransferase: 120512704, 120512706; beta-1,4-N-acetylglucosaminyltransferase: ALG14 (120510881).
3) N,N'-Chitobiosyldiphosphodolichol <=> (GlcNAc)2 (Man)1 (PP-Dol)1. GDP-D-mannose + N,N'-Chitobiosyldiphosphodolichol <=> GDP + G00003 (R05972, EC 2.4.1.142). Catalysed by beta-1,4-mannosyltransferase: ALG1 (120513098).
4) (GlcNAc)2 (Man)1 (PP-Dol)1 <=> (GlcNAc)2 (Man)2 (PP-Dol)1. GDP-D-mannose + G00003 <=> GDP + G00004 (R05973, EC 2.4.1.132). Catalysed by alpha-1,3/alpha-1,6-mannosyltransferase: ALG2 (120502985).
5) (GlcNAc)2 (Man)2 (PP-Dol)1 <=> (GlcNAc)2 (Man)3 (PP-Dol)1. GDP-D-mannose + G00004 <=> GDP + G00005 (R06238, EC 2.4.1.257). Catalysed by alpha-1,3/alpha-1,6-mannosyltransferase: ALG2.
6) (GlcNAc)2 (Man)3 (PP-Dol)1 <=> (GlcNAc)2 (Man)4 (PP-Dol)1. G00005 + GDP-D-mannose <=> G10526 + GDP (R06127, EC 2.4.1.131). Catalysed by alpha-1,2-mannosyltransferase: ALG11 (120505841).
7) (GlcNAc)2 (Man)4 (PP-Dol)1 <=> (GlcNAc)2 (Man)5 (PP-Dol)1. G10526 + GDP-D-mannose <=> G00006 + GDP (R06128, EC 2.4.1.131). Catalysed by alpha-1,2-mannosyltransferase: ALG11.
8) (GlcNAc)2 (Man)5 (PP-Dol)1 <=> (GlcNAc)2 (Man)6 (PP-Dol)1. Dolichyl phosphate D-mannose + G00006 <=> Dolichyl phosphate + G10595 (R06258, EC 2.4.1.258). Catalysed by alpha-1,3-mannosyltransferase: ALG3 (120504281).
9) (GlcNAc)2 (Man)6 (PP-Dol)1 <=> (GlcNAc)2 (Man)7 (PP-Dol)1. Dolichyl phosphate D-mannose + G10595 <=> Dolichyl phosphate + G10596 (R06259, EC 2.4.1.259). Catalysed by alpha-1,2-mannosyltransferase: ALG9 (120508444).
10) (GlcNAc)2 (Man)7 (PP-Dol)1 <=> (GlcNAc)2 (Man)8 (PP-Dol)1. Dolichyl phosphate D-mannose + G10596 <=> Dolichyl phosphate + G10597 (R06260, EC 2.4.1.260). Catalysed by alpha-1,6-mannosyltransferase: ALG12 (120510722).
11) (GlcNAc)2 (Man)8 (PP-Dol)1 <=> (GlcNAc)2 (Man)9 (PP-Dol)1. Dolichyl phosphate D-mannose + G10597 <=> Dolichyl phosphate + G00007 (R06261, EC 2.4.1.261). Catalysed by alpha-1,2-mannosyltransferase: ALG9.
12) From the substrate of step 1: Dolichyl phosphate <=> Dolichyl beta-D-glucosyl phosphate. UDP-glucose + Dolichyl phosphate <=> UDP + Dolichyl beta-D-glucosyl phosphate (R01005, EC 2.4.1.117). Catalysed by dolichyl-phosphate beta-glucosyltransferase: ALG5 (120496297).
13) Dolichyl beta-D-glucosyl phosphate + (GlcNAc)2 (Man)9 (PP-Dol)1 <=> (Glc)1 (GlcNAc)2 (Man)9 (PP-Dol)1. Dolichyl D-glucosyl phosphate + G00007 <=> Dolichyl phosphate + G10598 (R06262, EC 2.4.1.267). Catalysed by alpha-1,3-glucosyltransferase: ALG6 (120503246).
14) (Glc)1 (GlcNAc)2 (Man)9 (PP-Dol)1 <=> (Glc)2 (GlcNAc)2 (Man)9 (PP-Dol)1. Dolichyl D-glucosyl phosphate + G10598 <=> Dolichyl phosphate + G10599 (R06263, EC 2.4.1.265). Catalysed by alpha-1,3-glucosyltransferase: ALG8 (120506673).
15) (Glc)2 (GlcNAc)2 (Man)9 (PP-Dol)1 <=> (Glc)3 (GlcNAc)2 (Man)9 (PP-Dol)1. Dolichyl D-glucosyl phosphate + G10599 <=> Dolichyl phosphate + G00008 (R06264, EC 2.4.1.256). Catalysed by alpha-1,2-glucosyltransferase: 120510659.

Reaction sequence 5
1) alpha-D-Glucose <=> alpha-D-Glucose 6-phosphate. ATP + alpha-D-Glucose <=> ADP + alpha-D-Glucose 6-phosphate (R01786, EC 2.7.1.1, 2.7.1.2). Catalysed by hexokinase: 120496093, 120496131, HK3 (120498723), 120504913; glucokinase: GCK (120504999). Alternatively: alpha-D-Glucose + ADP <=> alpha-D-Glucose 6-phosphate + AMP (R09085, EC 2.7.1.147). Catalysed by ADP-dependent glucokinase: ADPGK (120508830).
2) alpha-D-Glucose 6-phosphate <=> D-Fructose 6-phosphate (R13199, EC 5.3.1.9). Catalysed by glucose-6-phosphate isomerase: GPI (120497096).
3) D-Fructose 6-phosphate <=> D-Fructose 1,6-bisphosphate. ATP + D-Fructose 6-phosphate <=> ADP + D-Fructose 1,6-bisphosphate (R00756, EC 2.7.1.11). Catalysed by 6-phosphofructokinase 1: PFKL (120496467), PFKM (120501797), PFKP (120504421).
4) D-Fructose 1,6-bisphosphate <=> Glycerone phosphate + D-Glyceraldehyde 3-phosphate (R01068, EC 4.1.2.13). Catalysed by fructose-bisphosphate aldolase, class I: 120502301, ALDOC (120507656), 120512719.
5) Glycerone phosphate <=> D-Glyceraldehyde 3-phosphate. D-Glyceraldehyde 3-phosphate <=> Glycerone phosphate (R01015, EC 5.3.1.1). Catalysed by triosephosphate isomerase (TIM): TPI1 (120506404).
6) D-Glyceraldehyde 3-phosphate <=> 3-Phospho-D-glyceroyl phosphate. D-Glyceraldehyde 3-phosphate + Orthophosphate + NAD+ <=> 3-Phospho-D-glyceroyl phosphate + NADH + H+ (R01061, EC 1.2.1.12). Catalysed by glyceraldehyde 3-phosphate dehydrogenase (phosphorylating): GAPDH (120506498).
7) 3-Phospho-D-glyceroyl phosphate <=> 3-Phospho-D-glycerate. ATP + 3-Phospho-D-glycerate <=> ADP + 3-Phospho-D-glyceroyl phosphate (R01512, EC 2.7.2.3). Catalysed by phosphoglycerate kinase: PGK1 (120512632).
8) 3-Phospho-D-glycerate <=> 2-Phospho-D-glycerate. 2-Phospho-D-glycerate <=> 3-Phospho-D-glycerate (R01518, EC 5.4.2.11). Catalysed by 2,3-bisphosphoglycerate-dependent phosphoglycerate mutase: PGAM1 (120502155); bisphosphoglycerate/phosphoglycerate mutase: BPGM (120501586).
9) 2-Phospho-D-glycerate <=> Phosphoenolpyruvate. 2-Phospho-D-glycerate <=> Phosphoenolpyruvate + H2O (R00658, EC 4.2.1.11). Catalysed by enolase 1/2/3: ENO2 (120506505), ENO1 (120511010); enolase 4: ENO4 (120502162).
10) Phosphoenolpyruvate <=> Pyruvate. ATP + Pyruvate <=> ADP + Phosphoenolpyruvate (R00200, EC 2.7.1.40). Catalysed by pyruvate kinase: PKM (120508828).

The pathway described above: Metabolic pathways - Passer montanus (Eurasian tree sparrow)
KEGG pathway pmoa01100
Class: Pathway map
